One subsystem of 126385.6 (emmamglass/ProbioticsAndWomensHealth), a genome-scale metabolic model of Providencia alcalifaciens: 6 reactions and 8 genes.
The model file names no subsystems; reactions are grouped by the subsystem or pathway that their identifiers have in BiGG, VMH, KEGG or MetaCyc, so a group may be only a fragment of its pathway.
The model names genes by KEGG entries, such as mll:B1R94_23490. These are probably homologs, not this organism's own genes.

reaction | equation | compartment | EC | gene rule | PMID
4-Hydroxy-4-Methyl-2-Oxoglutarate Pyruvate-Lyase (Pyruvate-Forming) | Parapyruvate <=> 2 Pyruvate | cytosol | 4.1.3.17 | mll:B1R94_23490 or stre:GZL_00903 | -
4-Carboxy-4-Hydroxy-2-Oxoadipate Oxaloacetate-Lyase (Pyruvate-Forming) | 4-Carboxy-4-hydroxy-2-oxoadipate <=> Pyruvate + Oxaloacetate | cytosol | 4.1.3.17 | mll:B1R94_23490 or stre:GZL_00903 | -
3-hydroxypimeloyl-CoA:NAD+ oxidoreductase | 3-Hydroxypimelyl-CoA + NAD <=> 3-Ketopimelyl-CoA + NADH + H+ | cytosol | 1.1.1.259 | pala:CO695_11510 or pala:CO695_01990 | -
dicarboxylate 3oxoacyl-coa thiolase (c7:0) | 3-Ketopimelyl-CoA + CoA <=> Acetyl-CoA + Glutaryl-CoA | cytosol | 2.3.1.- | pala:CO695_11505 or pala:CO695_01995 | -
rxn07630 | 4-Oxalomesaconate <=> 4-Carboxy-2-hydroxyhexa-2,4-dienedioate | cytosol | 5.3.3.10 | pig:EGT29_21015 | -
(S)-3-Hydroxybutanoyl-CoA:NADP+ oxidoreductase | NADPH + H+ + Acetoacetyl-CoA <=> NADP + (S)-3-Hydroxybutyryl-CoA | cytosol | 1.1.1.157 | pala:CO695_03800 | -

Genes: mll:B1R94_23490, stre:GZL_00903, pala:CO695_11505, pala:CO695_01995, pala:CO695_11510, pala:CO695_01990, pig:EGT29_21015, pala:CO695_03800

Subsystem: Benzoate degradation